One subsystem of AGORA2 Pseudomonas putida W619, a genome-scale metabolic model of Pseudomonas putida W619, version 2.01: 9 reactions and 9 genes.
Reactions are grouped by the subsystem they have in other AGORA2 strains.

- Fe2+ + Protoporphyrin -> 2 H+ + Protoheme in the cytoplasm. Ferrochelatase, Cytosol, encoded by PPUTW619_RS22460.
- Farnesyl diphosphate + H2O + Protoheme -> Heme O + Diphosphate in the cytoplasm. Heme O synthase (EC 2.5.1.-), encoded by PPUTW619_RS00645 or PPUTW619_RS22090.
- L-Glutamate 1-semialdehyde <-> 5-Amino-4-oxopentanoate in the cytoplasm. glutamate-1-semialdehyde aminotransferase (EC 5.4.3.8), encoded by PPUTW619_RS03190.
- 2 5-Amino-4-oxopentanoate -> 2 H2O + H+ + Porphobilinogen in the cytoplasm. Porphobilinogen Synthase (EC 4.2.1.24), encoded by PPUTW619_RS10700.
- H2O + 4 Porphobilinogen -> Hydroxymethylbilane + 4 Ammonium in the cytoplasm. Hydroxymethylbilane Synthase (EC 2.5.1.61, 4.3.1.8), encoded by PPUTW619_RS01280.
- Hydroxymethylbilane -> H2O + Uroporphyrinogen III in the cytoplasm. Uroporphyrinogen-Iii Synthase (EC 4.2.1.75), encoded by PPUTW619_RS01285.
- 4 H+ + Uroporphyrinogen III -> 4 CO2 + Coproporphyrinogen III in the cytoplasm. Uroporphyrinogen Decarboxylase (Uroporphyrinogen Iii) (EC 4.1.1.37), encoded by PPUTW619_RS01970.
- Coproporphyrinogen III + 2 H+ + O2 -> 2 CO2 + 2 H2O + Protoporphyrinogen IX in the cytoplasm. Coproporphyrinogen Oxidase (O2 Required) (EC 1.3.3.3), encoded by PPUTW619_RS00455.
- UroporphyrinogenI + 4 H+ -> 4 CO2 + Coproporphyrinogen I in the cytoplasm. uroporphyrinogen decarboxylase (uroporphyrinogen I) (EC 4.1.1.37), encoded by PPUTW619_RS01970.

Subsystem: Heme synthesis